Pathway: 2-Oxocarboxylic acid metabolism - Thermomonas carbonis
KEGG pathway tcn01210
Organism: Thermomonas carbonis (Prokaryotes > Bacteria > other Gammaproteobacteria > Thermomonas)
Projected from a reference pathway through KEGG orthologs, so not all of it need apply to this organism.
Class: Pathway map

2-Oxocarboxylic acids, also called 2-oxo acids and alpha-keto acids, are the most elementary set of metabolites that includes pyruvate (2-oxopropanoate), 2-oxobutanoate, oxaloacetate (2-oxosuccinate) and 2-oxoglutarate. This diagram illustrates the architecture of chain extension and modification reaction modules for 2-oxocarboxylic acids. The chain extension module RM001 is a tricarboxylic pathway where acetyl-CoA derived carbon is used to extend the chain length by one. The chain modification modules RM002 (including RM032) and RM033, together with a reductive amination step (RC00006 or RC00036), generate basic and branched-chain amino acids, respectively. The modification module RM030 is used in the biosynthesis of glucosinolates, a class of plant secondary metabolites, for conversion to oxime followed by addition of thio-glucose moiety. Furthermore, the chain extension from 2-oxoadipate to 2-oxosuberate is followed by coenzyme B biosynthesis in methonogenic archaea.

## Valine/isoleucine biosynthesis, pyruvate => valine / 2-oxobutanoate => isoleucine (module M00019, complete in this genome)
Step 1: Pyruvate => (S)-2-Acetolactate. (S)-2-Acetolactate + CO2 <=> 2 Pyruvate (R00226, EC 2.2.1.6). Catalysed by acetolactate synthase I/II/III large subunit: H9L16_02605; acetolactate synthase II small subunit: H9L16_02610.
Step 2: (S)-2-Acetolactate <=> 3-Hydroxy-3-methyl-2-oxobutanoic acid (R05071, EC 1.1.1.86). Catalysed by ketol-acid reductoisomerase: ilvC (H9L16_02600).
Step 3: 3-Hydroxy-3-methyl-2-oxobutanoic acid => (R)-2,3-Dihydroxy-3-methylbutanoate. (R)-2,3-Dihydroxy-3-methylbutanoate + NADP+ <=> 3-Hydroxy-3-methyl-2-oxobutanoic acid + NADPH + H+ (R04440, EC 1.1.1.86). Catalysed by ketol-acid reductoisomerase: ilvC.
* Alternative to steps 2-3: (S)-2-Acetolactate => (R)-2,3-Dihydroxy-3-methylbutanoate. (R)-2,3-Dihydroxy-3-methylbutanoate + NADP+ <=> (S)-2-Acetolactate + NADPH + H+ (R04439, EC 1.1.1.86). Catalysed by ketol-acid reductoisomerase: ilvC.
Step 4: (R)-2,3-Dihydroxy-3-methylbutanoate => 3-Methyl-2-oxobutanoic acid. (R)-2,3-Dihydroxy-3-methylbutanoate <=> 3-Methyl-2-oxobutanoic acid + H2O (R04441, EC 4.2.1.9). Catalysed by dihydroxy-acid dehydratase: ilvD (H9L16_02595).
Step 5: 3-Methyl-2-oxobutanoic acid <=> L-Valine. L-Valine + 2-Oxoglutarate <=> 3-Methyl-2-oxobutanoic acid + L-Glutamate (R01214, EC 2.6.1.42). Catalysed by branched-chain amino acid aminotransferase: H9L16_01150, H9L16_01990, H9L16_02615.
Step 6: New starting compound: 2-Oxobutanoate => (S)-2-Aceto-2-hydroxybutanoate. Pyruvate + 2-Oxobutanoate <=> (S)-2-Aceto-2-hydroxybutanoate + CO2 (R08648, EC 2.2.1.6). Catalysed by acetolactate synthase I/II/III large subunit: H9L16_02605; acetolactate synthase II small subunit: H9L16_02610.
Step 7: (S)-2-Aceto-2-hydroxybutanoate <=> (R)-3-Hydroxy-3-methyl-2-oxopentanoate (R05069, EC 1.1.1.86). Catalysed by ketol-acid reductoisomerase: ilvC.
Step 8: (R)-3-Hydroxy-3-methyl-2-oxopentanoate => (R)-2,3-Dihydroxy-3-methylpentanoate. (R)-2,3-Dihydroxy-3-methylpentanoate + NADP+ <=> (R)-3-Hydroxy-3-methyl-2-oxopentanoate + NADPH + H+ (R05068, EC 1.1.1.86). Catalysed by ketol-acid reductoisomerase: ilvC.
Step 9: (R)-2,3-Dihydroxy-3-methylpentanoate => (S)-3-Methyl-2-oxopentanoic acid. (R)-2,3-Dihydroxy-3-methylpentanoate <=> (S)-3-Methyl-2-oxopentanoic acid + H2O (R05070, EC 4.2.1.9). Catalysed by dihydroxy-acid dehydratase: ilvD.
Step 10: (S)-3-Methyl-2-oxopentanoic acid <=> L-Isoleucine. L-Isoleucine + 2-Oxoglutarate <=> (S)-3-Methyl-2-oxopentanoic acid + L-Glutamate (R02199, EC 2.6.1.42). Catalysed by branched-chain amino acid aminotransferase: H9L16_01150, H9L16_01990, H9L16_02615.

## Citrate cycle, first carbon oxidation, oxaloacetate => 2-oxoglutarate (module M00010, complete in this genome)
Step 1: Oxaloacetate + Acetyl-CoA => Citrate. Citrate + CoA <=> Acetyl-CoA + H2O + Oxaloacetate (R00351, EC 2.3.3.1, 2.3.3.5). Catalysed by citrate synthase: H9L16_02225; 2-methylcitrate synthase: prpC (H9L16_09340).
Step 2: Citrate => Isocitrate. Citrate <=> cis-Aconitate + H2O (R01325, EC 4.2.1.3). Catalysed by aconitate hydratase: acnA (H9L16_13030); aconitate hydratase 2 / 2-methylisocitrate dehydratase: acnB (H9L16_13045). Then: Isocitrate <=> cis-Aconitate + H2O (R01900, EC 4.2.1.3). Catalysed by aconitate hydratase: acnA; aconitate hydratase 2 / 2-methylisocitrate dehydratase: acnB. Alternatively: Citrate <=> Isocitrate (R01324, EC 4.2.1.3). Catalysed by aconitate hydratase: acnA; aconitate hydratase 2 / 2-methylisocitrate dehydratase: acnB.
Step 3: Isocitrate => 2-Oxoglutarate. Isocitrate + NADP+ <=> Oxalosuccinate + NADPH + H+ (R01899, EC 1.1.1.42). Catalysed by isocitrate dehydrogenase: H9L16_05045. Then: Oxalosuccinate <=> 2-Oxoglutarate + CO2 (R00268, EC 1.1.1.42). Catalysed by isocitrate dehydrogenase: H9L16_05045. Alternatively: Isocitrate + NADP+ <=> 2-Oxoglutarate + CO2 + NADPH + H+ (R00267, EC 1.1.1.42). Catalysed by isocitrate dehydrogenase: H9L16_05045. Alternatively: Isocitrate + NAD+ <=> 2-Oxoglutarate + CO2 + NADH + H+ (R00709, EC 1.1.1.41). Catalysed by isocitrate dehydrogenase (NAD+): H9L16_10330.

## Ornithine biosynthesis, glutamate => ornithine (module M00028, complete in this genome)
Step 1: L-Glutamate => N-Acetyl-L-glutamate. Acetyl-CoA + L-Glutamate <=> CoA + N-Acetyl-L-glutamate (R00259, EC 2.3.1.1). Catalysed by bifunctional N-acetylglutamate synthase/kinase: H9L16_14830.
Step 2: N-Acetyl-L-glutamate => N-Acetyl-L-glutamate 5-phosphate. ATP + N-Acetyl-L-glutamate <=> ADP + N-Acetyl-L-glutamate 5-phosphate (R02649, EC 2.7.2.8). Catalysed by bifunctional N-acetylglutamate synthase/kinase: H9L16_14830.
Step 3: N-Acetyl-L-glutamate 5-phosphate => N-Acetyl-L-glutamate 5-semialdehyde. N-Acetyl-L-glutamate 5-semialdehyde + Orthophosphate + NADP+ <=> N-Acetyl-L-glutamate 5-phosphate + NADPH + H+ (R03443, EC 1.2.1.38). Catalysed by N-acetyl-gamma-glutamyl-phosphate reductase: H9L16_14825.
Step 4: N-Acetyl-L-glutamate 5-semialdehyde => N-Acetylornithine. N-Acetylornithine + 2-Oxoglutarate <=> N-Acetyl-L-glutamate 5-semialdehyde + L-Glutamate (R02283, EC 2.6.1.11). Catalysed by acetylornithine/N-succinyldiaminopimelate aminotransferase: H9L16_02460.
Step 5: N-Acetylornithine => L-Ornithine. N-Acetylornithine + H2O <=> Acetate + L-Ornithine (R00669, EC 3.5.1.16). Catalysed by acetylornithine deacetylase: H9L16_14835.

## Leucine biosynthesis, 2-oxoisovalerate => 2-oxoisocaproate (module M00432, complete in this genome)
Step 1: 3-Methyl-2-oxobutanoic acid + Acetyl-CoA => alpha-Isopropylmalate. alpha-Isopropylmalate + CoA <=> Acetyl-CoA + 3-Methyl-2-oxobutanoic acid + H2O (R01213, EC 2.3.3.13). Catalysed by 2-isopropylmalate synthase: H9L16_02625.
Step 2: alpha-Isopropylmalate => (2R,3S)-3-Isopropylmalate. alpha-Isopropylmalate <=> 2-Isopropylmaleate + H2O (R03968, EC 4.2.1.33). Catalysed by 3-isopropylmalate/(R)-2-methylmalate dehydratase large subunit: leuC (H9L16_02640); 3-isopropylmalate/(R)-2-methylmalate dehydratase small subunit: leuD (H9L16_02635). Then: (2R,3S)-3-Isopropylmalate <=> 2-Isopropylmaleate + H2O (R04001, EC 4.2.1.33). Catalysed by 3-isopropylmalate/(R)-2-methylmalate dehydratase large subunit: leuC; 3-isopropylmalate/(R)-2-methylmalate dehydratase small subunit: leuD.
Step 3: (2R,3S)-3-Isopropylmalate => 4-Methyl-2-oxopentanoate. (2R,3S)-3-Isopropylmalate + NAD+ <=> (2S)-2-Isopropyl-3-oxosuccinate + NADH + H+ (R04426, EC 1.1.1.85). Catalysed by 3-isopropylmalate dehydrogenase: leuB (H9L16_02630). Then: 4-Methyl-2-oxopentanoate + CO2 <=> (2S)-2-Isopropyl-3-oxosuccinate (R01652). Non-enzymatic.

## Isoleucine biosynthesis, pyruvate => 2-oxobutanoate (module M00535, partly present)
Step 1: Pyruvate => (R)-2-Methylmalate. Reaction R07399. No gene is listed for this step.
Step 2: (R)-2-Methylmalate => 2-Methylmaleate. (R)-2-Methylmalate <=> 2-Methylmaleate + H2O (R03896, EC 4.2.1.35). Catalysed by 3-isopropylmalate/(R)-2-methylmalate dehydratase large subunit: leuC; 3-isopropylmalate/(R)-2-methylmalate dehydratase small subunit: leuD.
Step 3: 2-Methylmaleate => D-erythro-3-Methylmalate. 2-Methylmaleate + H2O <=> D-erythro-3-Methylmalate (R03898, EC 4.2.1.35). Catalysed by 3-isopropylmalate/(R)-2-methylmalate dehydratase large subunit: leuC; 3-isopropylmalate/(R)-2-methylmalate dehydratase small subunit: leuD.
Step 4: D-erythro-3-Methylmalate => 2-Oxobutanoate. 2-Oxobutanoate + CO2 + NADH + H+ <=> D-erythro-3-Methylmalate + NAD+ (R00994, EC 1.1.1.85). Catalysed by 3-isopropylmalate dehydrogenase: leuB.

## Further reactions
* 4-Phospho-L-aspartate => L-Aspartate 4-semialdehyde. L-Aspartate 4-semialdehyde + Orthophosphate + NADP+ <=> 4-Phospho-L-aspartate + NADPH + H+ (R02291, EC 1.2.1.11). Catalysed by aspartate-semialdehyde dehydrogenase: H9L16_15175.
* 2-Oxoglutarate <=> L-Glutamate. L-Alanine + 2-Oxoglutarate <=> Pyruvate + L-Glutamate (R00258, EC 2.6.1.2). Catalysed by alanine-synthesizing transaminase: H9L16_03580.
* Links 2-Oxoglutarate + L-Phenylalanine and L-Glutamate + Phenylpyruvate. L-Phenylalanine + 2-Oxoglutarate <=> Phenylpyruvate + L-Glutamate (R00694, EC 2.6.1.1). Catalysed by aspartate aminotransferase: H9L16_09325.
* Links 2-Oxoglutarate + L-Tyrosine and L-Glutamate + 3-(4-Hydroxyphenyl)pyruvate. L-Tyrosine + 2-Oxoglutarate <=> 3-(4-Hydroxyphenyl)pyruvate + L-Glutamate (R00734, EC 2.6.1.1). Catalysed by aspartate aminotransferase: H9L16_09325.
* 2-Oxoglutarate => Succinyl-CoA. 2-Oxoglutarate + CoA + NAD+ <=> Succinyl-CoA + CO2 + NADH + H+ (R08549, EC 1.2.1.105). Catalysed by 2-oxoglutarate dehydrogenase E1 component: H9L16_12575; dihydrolipoyl dehydrogenase: lpdA (H9L16_03280); 2-oxoglutarate dehydrogenase E2 component (dihydrolipoamide succinyltransferase): sucB (H9L16_12570).
* 2-Oxoadipate => Glutaryl-CoA. 2-Oxoadipate + CoA + NAD+ <=> Glutaryl-CoA + CO2 + NADH + H+ (R01933, EC 1.2.1.-). Catalysed by dihydrolipoyl dehydrogenase: lpdA; 2-oxoglutarate dehydrogenase E2 component (dihydrolipoamide succinyltransferase): sucB.
* Pyruvate => Acetyl-CoA. Pyruvate + CoA + NAD+ <=> Acetyl-CoA + CO2 + NADH + H+ (R00209, EC 1.2.1.104). Catalysed by pyruvate dehydrogenase E1 component: aceE (H9L16_03505); dihydrolipoyl dehydrogenase: lpdA.
* 3-Methyl-2-oxobutanoic acid => 2-Methylpropanoyl-CoA. 3-Methyl-2-oxobutanoic acid + CoA + NAD+ <=> 2-Methylpropanoyl-CoA + CO2 + NADH + H+ (R01210, EC 1.2.1.25). Catalysed by 2-oxoisovalerate dehydrogenase E1 component subunit alpha: pdhA (H9L16_07255); 2-oxoisovalerate dehydrogenase E1 component subunit beta: H9L16_07250; dihydrolipoyl dehydrogenase: lpdA; 2-oxoisovalerate dehydrogenase E2 component (dihydrolipoyl transacylase): H9L16_07245; 2-oxoisovalerate dehydrogenase E1 component: H9L16_11065.
* 2-Oxobutanoate <=> (S)-2-Aminobutanoate. (S)-2-Aminobutanoate + 2-Oxoglutarate <=> 2-Oxobutanoate + L-Glutamate (R10991, EC 2.6.1.42). Catalysed by branched-chain amino acid aminotransferase: H9L16_01150, H9L16_01990, H9L16_02615.
* (S)-3-Methyl-2-oxopentanoic acid => (S)-2-Methylbutanoyl-CoA. (S)-3-Methyl-2-oxopentanoic acid + CoA + NAD+ <=> (S)-2-Methylbutanoyl-CoA + CO2 + NADH + H+ (R03171, EC 1.2.1.25). Catalysed by 2-oxoisovalerate dehydrogenase E1 component subunit alpha: pdhA; 2-oxoisovalerate dehydrogenase E1 component subunit beta: H9L16_07250; dihydrolipoyl dehydrogenase: lpdA; 2-oxoisovalerate dehydrogenase E2 component (dihydrolipoyl transacylase): H9L16_07245; 2-oxoisovalerate dehydrogenase E1 component: H9L16_11065.
* Oxaloacetate <=> L-Aspartate. L-Aspartate + 2-Oxoglutarate <=> Oxaloacetate + L-Glutamate (R00355, EC 2.6.1.1). Catalysed by aspartate aminotransferase: H9L16_09325.
* alpha-Isopropylmalate => (2R,3S)-3-Isopropylmalate. (2R,3S)-3-Isopropylmalate <=> alpha-Isopropylmalate (R10170, EC 4.2.1.33). Catalysed by 3-isopropylmalate/(R)-2-methylmalate dehydratase large subunit: leuC; 3-isopropylmalate/(R)-2-methylmalate dehydratase small subunit: leuD.
* (2R,3S)-3-Isopropylmalate => 4-Methyl-2-oxopentanoate. (2R,3S)-3-Isopropylmalate + NAD+ <=> 4-Methyl-2-oxopentanoate + CO2 + NADH + H+ (R10052, EC 1.1.1.85). Catalysed by 3-isopropylmalate dehydrogenase: leuB.
* 4-Methyl-2-oxopentanoate <=> L-Leucine. L-Leucine + 2-Oxoglutarate <=> 4-Methyl-2-oxopentanoate + L-Glutamate (R01090, EC 2.6.1.42). Catalysed by branched-chain amino acid aminotransferase: H9L16_01150, H9L16_01990, H9L16_02615.
* 4-Methyl-2-oxopentanoate => 3-Methylbutanoyl-CoA. 4-Methyl-2-oxopentanoate + CoA + NAD+ <=> 3-Methylbutanoyl-CoA + CO2 + NADH + H+ (R01651, EC 1.2.1.25). Catalysed by 2-oxoisovalerate dehydrogenase E1 component subunit alpha: pdhA; 2-oxoisovalerate dehydrogenase E1 component subunit beta: H9L16_07250; dihydrolipoyl dehydrogenase: lpdA; 2-oxoisovalerate dehydrogenase E2 component (dihydrolipoyl transacylase): H9L16_07245; 2-oxoisovalerate dehydrogenase E1 component: H9L16_11065.
* 2-(2'-Methylthio)ethylmalic acid <=> 3-(2'-Methylthio)ethylmalic acid (R08620, EC 4.2.1.170). Catalysed by 3-isopropylmalate/(R)-2-methylmalate dehydratase large subunit: leuC.
* Links 2-Oxo-5-methylthiopentanoic acid and Homomethionine. 2-Oxo-5-methylthiopentanoic acid + L-Amino acid <=> Homomethionine + 2-Oxo acid (R08622, EC 2.6.1.-). Catalysed by branched-chain amino acid aminotransferase: H9L16_01150, H9L16_01990, H9L16_02615.
* 2-(3'-Methylthio)propylmalic acid <=> 3-(3'-Methylthio)propylmalic acid (R08624, EC 4.2.1.170). Catalysed by 3-isopropylmalate/(R)-2-methylmalate dehydratase large subunit: leuC.
* Links 2-Oxo-6-methylthiohexanoic acid and Dihomomethionine. 2-Oxo-6-methylthiohexanoic acid + L-Amino acid <=> Dihomomethionine + 2-Oxo acid (R08626, EC 2.6.1.-). Catalysed by branched-chain amino acid aminotransferase: H9L16_01150, H9L16_01990, H9L16_02615.
* 2-(4'-Methylthio)butylmalic acid <=> 3-(4'-Methylthio)butylmalic acid (R08628, EC 4.2.1.170). Catalysed by 3-isopropylmalate/(R)-2-methylmalate dehydratase large subunit: leuC.
* 2-(5'-Methylthio)pentylmalic acid <=> 3-(5'-Methylthio)pentylmalic acid (R08634, EC 4.2.1.170). Catalysed by 3-isopropylmalate/(R)-2-methylmalate dehydratase large subunit: leuC.
* 2-(6'-Methylthio)hexylmalic acid <=> 3-(6'-Methylthio)hexylmalic acid (R08641, EC 4.2.1.170). Catalysed by 3-isopropylmalate/(R)-2-methylmalate dehydratase large subunit: leuC.
* 2-(7'-Methylthio)heptylmalic acid <=> 3-(7'-Methylthio)heptylmalic acid (R08645, EC 4.2.1.170). Catalysed by 3-isopropylmalate/(R)-2-methylmalate dehydratase large subunit: leuC.

## Modules complete in this genome
* Valine/isoleucine biosynthesis, pyruvate => valine / 2-oxobutanoate => isoleucine (M00019)
* Ornithine biosynthesis, glutamate => ornithine (M00028)
* Citrate cycle, first carbon oxidation, oxaloacetate => 2-oxoglutarate (M00010)
* Citrate cycle, second carbon oxidation, 2-oxoglutarate => oxaloacetate (M00011)
* Leucine biosynthesis, 2-oxoisovalerate => 2-oxoisocaproate (M00432)
